Exchange and demand reactions in an organism or community that the file does not name
Subsystem of GCA_030296915.1 (dienerlab/2026_strain_course), a genome-scale metabolic model of an organism or community that the file does not name. It holds 189 reactions.

Boundary reactions, extracellular space, both ways: TRHL; H2O; Taurocholate; Glycine; Glycocholate; Phosphate; L-Glutamate; D-Glucose; Heme; Mn2+; Zn2+; L-Lysine; L-Aspartate; Sulfate; L-Arginine; L-Glutamine; Ornithine; Glycerol-3-phosphate; D-Ribose; Galactose; Putrescine; L-Histidine; Co2+; Xylose; L-Valine; L-Threonine; Maltose; L-Arabinose; Ni2+; Spermidine; Thiamin; fe3; H+; Cytidine; Guanosine; L-Malate; Na+; L-Alanine; L-Methionine; L-Proline; BIOT; L-Tyrosine; PAN; Inosine; Adenosine; NH3; Pyruvate; N-Acetyl-D-glucosamine; L-Asparagine; Ca2+; CELB; Cu2+; Fe2+; D-Fructose; Fumarate; GLUM; Glycerol; K+; LACT; L-Lactate; D-Mannose; Melibiose; D-Mannitol; Molybdate; Succinate; Sucrose; L-Tryptophan; L-Fucose; Cl-; D-Lactate; ddca; Myristic acid; Palmitate; ocdca; octadecenoate; Mg; D-Arabinose; L-Serine; Menaquinone 7; Stachyose; Folate; CO2; O2; Acetate; Urea; Acetaldehyde; Ethanol; Formaldehyde; H2S; H2; indol; Nitrous oxide; Methanol; GSH; Formate; Nitrite; Uracil; L-Leucine; Nicotinamide; 4-Hydroxybenzoate; Oxalate; Chorismate; Riboflavin; GLCN; Neu5Ac; XAN; L-Isoleucine; Siroheme; Phenylalanine; 1,2-Diacyl-sn-glycerol dioctadecanoyl.
Boundary reactions, extracellular space, leaves the system: Taurine; Cholate; Glycochenodeoxycholate; Chenodiol; Taurochenodeoxycholate; H2S2O3; Ferrichrome; L-Cysteine; Glycolate; Arsenite; Cd2+; Amylotriose; Puromycin; Salicin; Xanthosine; L-Ascorbate; Decanoate; tetradecenoate; hexadecenoate; Hexanoate; octanoate; D-Galactonate; Hg2+; Maltotetraose; Sorbitol; Pb; Maltoheptaose; Maltodextrin; Itaconate; mql7; methymenaquinol 7; methylmenaquinone 7; Arsenate; GABA; Clavulanate; Deoxycholate; beta-Lactose; Lacto-N-biose; Maltotridecaose-e0; Maltooctaose-e0; Maltohexaose-e0; Maltoundecaose-e0; starch (n=27, 3xalpha1-6, 23xalpha1-4)-e0; starch (n=19, 3xalpha1-6, 15xalpha1-4)-e0; Cellulose-e0; Xylan-b-1-4-e0; Glycogen; 5-Methylthio-D-ribose; Propionate; (R)-1,2-Propanediol; 1,2-Propanediol; HCN; DMSO; Methyl sulfide; D-Glyceraldehyde; H2O2; NO; Propanal; (CH3)3NO; MTTL; Methane; CO; N2; hn; n-Butanol; Acetone; 1,3-Propanediol; Skatole; Butyrate; N-Acetyl-D-chondrosamine; L-Lyxitol; Xylitol; L-Phenylalanine; Ribitol; 4-Hydroxyphenylacetate; NAD; GTP.
Boundary reactions, cytosol, leaves the system: p-Cresol; Biomass.